Path2Models BMID000000140224: Tropane, piperidine and pyridine alkaloid biosynthesis
Organism: Polynucleobacter necessarius subsp. asymbioticus (strain DSM 18221 / CIP 109841 / QLW-P1DMWA-1)
2 reactions and 2 genes.
The model assigns no subsystems; reactions are grouped by the KEGG pathway of their KEGG reaction, so a group may be only a fragment of its pathway. Arrows are two-way because the pipeline did not curate directions.

reaction | equation | compartment | EC | gene rule | PMID
MNXR32168_i: L-Phenylalanine:2-oxoglutarate aminotransferase | 2-oxoglutarate + L-phenylalanine <=> keto-phenylpyruvate + L-glutamate | intracellular | 2.6.1.1, 2.6.1.24, 2.6.1.42, 2.6.1.5, 2.6.1.57, 2.6.1.58, 2.6.1.60, 2.6.1.7, 2.6.1.9 | PNUC_RS07820 [Pnuc_1496] or hisC [Pnuc_0108] or hisC [Pnuc_0496] | -
MNXR8072_i: L-phenylalanine:pyruvate aminotransferase | pyruvate + L-phenylalanine <=> keto-phenylpyruvate + L-alanine zwitterion | intracellular | 2.6.1.58 | hisC [Pnuc_0108] or hisC [Pnuc_0496] or PNUC_RS07820 [Pnuc_1496] | -